One subsystem of AGORA2 Staphylococcus aureus LVP2, a genome-scale metabolic model of Staphylococcus aureus LVP2, version 2.01: 190 reactions and 147 genes (part 1 of 2).

reaction | equation | compartment | EC | gene rule | PMID
2-Oxobutanoate transport via proton symport, reversible | 2-Oxobutanoate [extracellular space] + H+ [extracellular space] <=> 2-Oxobutanoate [cytosol] + H+ [cytosol] | several | - | - | -
Acetaldehyde Reversible Transport | Acetaldehyde [extracellular space] <=> Acetaldehyde [cytosol] | several | - | - | -
N-Acetyl-D-glucosamine transport via PEP:Pyr PTS | N-acetyl-D-glucosamine [extracellular space] + Phosphoenolpyruvate [cytosol] => N-acetyl-D-glucosamine 6-phosphate(2-) [cytosol] + Pyruvate [cytosol] | several | 2.7.1.69 | (G349_RS0111985 or G349_RS0113430) and G349_RS0107030 and unknown gene and (G349_RS0113430 or G349_RS0111985) | -
N-acetylneuraminic acid uptake via ABC transporter | N-acetylneuraminate [extracellular space] + ATP [cytosol] + H2O [cytosol] => N-acetylneuraminate [cytosol] + ADP [cytosol] + H+ [cytosol] + phosphate [cytosol] | several | - | - | -
R acetoin diffusion | (R)-Acetoin [extracellular space] <=> (R)-Acetoin [cytosol] | several | - | - | -
acetate transporter | Acetate [extracellular space] <=> Acetate [cytosol] | several | - | - | -
Adenosine Transport Cnt3 | Adenosine [extracellular space] + H+ [extracellular space] <=> Adenosine [cytosol] + H+ [cytosol] | several | - | G349_RS0110890 | -
2-oxoglutarate reversible transport via symport | 2-Oxoglutarate [extracellular space] + H+ [extracellular space] <=> 2-Oxoglutarate [cytosol] + H+ [cytosol] | several | - | G349_RS0106395 | -
L-alanyl-L-aspartate transport via ABC system | L-alanyl-L-aspartate [extracellular space] + ATP [cytosol] + H2O [cytosol] => ADP [cytosol] + L-alanyl-L-aspartate [cytosol] + H+ [cytosol] + phosphate [cytosol] | several | - | (G349_RS0107540 or G349_RS0107520) or (G349_RS0107550 or G349_RS0107510) or (G349_RS0107545 or G349_RS0107525) or G349_RS0110970 or (G349_RS0107535 or G349_RS0107530 or G349_RS0113270) | -
L-alanyl-L-glutamine transport via ABC system | L-alanyl-L-glutamine [extracellular space] + ATP [cytosol] + H2O [cytosol] => ADP [cytosol] + L-alanyl-L-glutamine [cytosol] + H+ [cytosol] + phosphate [cytosol] | several | - | (G349_RS0107540 or G349_RS0107520) or (G349_RS0107510 or G349_RS0107550) or (G349_RS0107525 or G349_RS0107545) or G349_RS0110970 or (G349_RS0107535 or G349_RS0113270 or G349_RS0107530) | -
L-alanyl-L-glutamate transport via ABC system | L-alanyl-L-glutamate [extracellular space] + ATP [cytosol] + H2O [cytosol] => ADP [cytosol] + L-alanyl-L-glutamate [cytosol] + H+ [cytosol] + phosphate [cytosol] | several | - | (G349_RS0107540 or G349_RS0107520) or (G349_RS0107510 or G349_RS0107550) or (G349_RS0107525 or G349_RS0107545) or G349_RS0110970 or (G349_RS0113270 or G349_RS0107530 or G349_RS0107535) | -
L-alanylglycine transport via ABC system | L-alanylglycine [extracellular space] + ATP [cytosol] + H2O [cytosol] => ADP [cytosol] + L-alanylglycine [cytosol] + H+ [cytosol] + phosphate [cytosol] | several | - | (G349_RS0107520 or G349_RS0107540) or (G349_RS0107550 or G349_RS0107510) or (G349_RS0107525 or G349_RS0107545) or G349_RS0110970 or (G349_RS0107530 or G349_RS0113270 or G349_RS0107535) | -
L-alanyl-L-histidine transport via ABC system | L-alanyl-L-histidine [extracellular space] + ATP [cytosol] + H2O [cytosol] => ADP [cytosol] + L-alanyl-L-histidine [cytosol] + H+ [cytosol] + phosphate [cytosol] | several | - | (G349_RS0107520 or G349_RS0107540) or (G349_RS0107550 or G349_RS0107510) or (G349_RS0107525 or G349_RS0107545) or G349_RS0110970 or (G349_RS0113270 or G349_RS0107530 or G349_RS0107535) | -
L-alanyl-L-leucine transport via ABC system | L-alanyl-L-leucine [extracellular space] + ATP [cytosol] + H2O [cytosol] => ADP [cytosol] + L-alanyl-L-leucine [cytosol] + H+ [cytosol] + phosphate [cytosol] | several | - | (G349_RS0107540 or G349_RS0107520) or (G349_RS0107510 or G349_RS0107550) or (G349_RS0107545 or G349_RS0107525) or G349_RS0110970 or (G349_RS0107535 or G349_RS0107530 or G349_RS0113270) | -
Transport of Alanine via Pat4 | L-alanine [extracellular space] <=> L-alanine [cytosol] | several | - | 1278072.4.383.peg or 1278072.4.2037.peg | -
L-alanyl-L-threonine transport via ABC system | L-alanyl-L-threonine [extracellular space] + ATP [cytosol] + H2O [cytosol] => ADP [cytosol] + L-alanyl-L-threonine [cytosol] + H+ [cytosol] + phosphate [cytosol] | several | - | (G349_RS0107540 or G349_RS0107520) or (G349_RS0107510 or G349_RS0107550) or (G349_RS0107525 or G349_RS0107545) or G349_RS0110970 or (G349_RS0107535 or G349_RS0107530 or G349_RS0113270) | -
L-alanine transport in via proton symport | L-alanine [extracellular space] + H+ [extracellular space] => L-alanine [cytosol] + H+ [cytosol] | several | - | G349_RS0105315 | -
Alanine-Sodium Symporter | L-alanine [extracellular space] + Sodium [extracellular space] => L-alanine [cytosol] + Sodium [cytosol] | several | - | G349_RS0107425 | -
arbutin transport via PEP:Pyr PTS | Arbutin [extracellular space] + Phosphoenolpyruvate [cytosol] => Arbutin 6-phosphate [cytosol] + Pyruvate [cytosol] | several | - | G349_RS0107030 and unknown genes | -
L-arabinose transport via ABC system | L-arabinose [extracellular space] + ATP [cytosol] + H2O [cytosol] => ADP [cytosol] + L-arabinose [cytosol] + H+ [cytosol] + phosphate [cytosol] | several | 3.6.3.17 | G349_RS0113135 | -
L-arginine transport via ABC system | L-arginine [extracellular space] + ATP [cytosol] + H2O [cytosol] => ADP [cytosol] + L-arginine [cytosol] + H+ [cytosol] + phosphate [cytosol] | several | 3.6.3.21 | 1278072.4.2151_30.peg | -
Y+Lat2 Utilized Transport | L-arginine [extracellular space] + Ornithine [cytosol] <=> L-arginine [cytosol] + Ornithine [extracellular space] | several | - | 1278072.4.1724.peg or 1278072.4.593.peg | -
arsenobetaine transport in via ABC system | Arsenobetaine [extracellular space] + ATP [cytosol] + H2O [cytosol] => ADP [cytosol] + Arsenobetaine [cytosol] + H+ [cytosol] + phosphate [cytosol] | several | - | unknown gene and G349_RS0104170 and unknown gene | -
arsenobetaine transport in via proton symport | Arsenobetaine [extracellular space] + H+ [extracellular space] <=> Arsenobetaine [cytosol] + H+ [cytosol] | several | - | G349_RS0105275 or G349_RS0100490 | -
arsenite transport via diffusion | arsenite [extracellular space] <=> arsenite [cytosol] | several | - | G349_RS0106590 | -
Arsenate transport via permease | arsenate [extracellular space] <=> arsenate [cytosol] | several | - | G349_RS0106590 | -
L-aspartate reversible transport via proton symport | L-aspartate [extracellular space] + H+ [extracellular space] <=> L-aspartate [cytosol] + H+ [cytosol] | several | - | G349_RS0111450 | -
Biotin transport via ABC system | ATP [cytosol] + Biotin [extracellular space] + H2O [cytosol] => ADP [cytosol] + Biotin [cytosol] + H+ [cytosol] + phosphate [cytosol] | several | - | 1278072.4.179_16.peg | -
Benzamide transport via proton symport | Benzamide [extracellular space] + H+ [extracellular space] <=> Benzamide [cytosol] + H+ [cytosol] | several | - | - | -
beta-glucuronidase reaction product export Benzoate | benzoate [cytosol] => benzoate [extracellular space] | several | - | - | -
Calcium transport via proton antiport, irreversible | calcium(2+) [extracellular space] + H+ [cytosol] => calcium(2+) [cytosol] + H+ [extracellular space] | several | - | - | -
cadmium transport out via ABC system | ATP [cytosol] + Cadmium [cytosol] + H2O [cytosol] => ADP [cytosol] + Cadmium [extracellular space] + H+ [cytosol] + phosphate [cytosol] | several | 3.6.3.3, 3.6.3.46 | G349_RS0100055 | -
L-cysteinylglycine transport via ABC system | ATP [cytosol] + L-cysteinylglycine [extracellular space] + H2O [cytosol] => ADP [cytosol] + L-cysteinylglycine [cytosol] + H+ [cytosol] + phosphate [cytosol] | several | - | (G349_RS0107540 or G349_RS0107520) or (G349_RS0107510 or G349_RS0107550) or (G349_RS0107525 or G349_RS0107545) or G349_RS0110970 or (G349_RS0107530 or G349_RS0113270 or G349_RS0107535) | -
choline transport via ABC system | ATP [cytosol] + Choline [extracellular space] + H2O [cytosol] => ADP [cytosol] + Choline [cytosol] + H+ [cytosol] + phosphate [cytosol] | several | - | (G349_RS0111075 and G349_RS0111085 and G349_RS0111080 and G349_RS0111090) or G349_RS0104175 | -
choline transport via proton symport, reversible | Choline [extracellular space] + H+ [extracellular space] <=> Choline [cytosol] + H+ [cytosol] | several | - | G349_RS0103365 | -
Choline ABC transport | ATP [cytosol] + Choline sulfate [extracellular space] + H2O [cytosol] => ADP [cytosol] + Choline sulfate [cytosol] + H+ [cytosol] + phosphate [cytosol] | several | - | G349_RS0111090 and G349_RS0111075 and G349_RS0111080 and G349_RS0111085 | -
CO2 Transporter via Diffusion | CO2 [extracellular space] <=> CO2 [cytosol] | several | - | - | -
cobalt transport in/out via permease (no H+) | Co2+ [cytosol] <=> Co2+ [extracellular space] | several | - | G349_RS0111485 or G349_RS0108025 | -
L-carnitine transport via ABC system | ATP [cytosol] + L-Carnitine [extracellular space] + H2O [cytosol] => ADP [cytosol] + L-Carnitine [cytosol] + H+ [cytosol] + phosphate [cytosol] | several | - | G349_RS0111090 and G349_RS0111080 and G349_RS0111085 and G349_RS0111075 | -
Crotono-betaine ABC transport | ATP [cytosol] + crotonobetaine [extracellular space] + H2O [cytosol] => ADP [cytosol] + crotonobetaine [cytosol] + H+ [cytosol] + phosphate [cytosol] | several | - | unknown gene and G349_RS0104170 and unknown gene | -
L-cysteine transport via ABC system | ATP [cytosol] + L-cysteine [extracellular space] + H2O [cytosol] => ADP [cytosol] + L-cysteine [cytosol] + H+ [cytosol] + phosphate [cytosol] | several | 3.6.3.21 | 1278072.4.2061_19.peg | -
cytidine transport in via proton symport | Cytidine [extracellular space] + H+ [extracellular space] => Cytidine [cytosol] + H+ [cytosol] | several | - | G349_RS0110890 | -
Cytidine Transport in via Sodium Symport | Cytidine [extracellular space] + Sodium [extracellular space] => Cytidine [cytosol] + Sodium [cytosol] | several | - | G349_RS0113670 | -
diacetyl transport out via proton antiport | Diacetyl [cytosol] + H+ [extracellular space] => Diacetyl [extracellular space] + H+ [cytosol] | several | - | - | -
deoxyadenosine transport in via proton symport reversible | 2-deoxyadenosine [extracellular space] + H+ [extracellular space] <=> 2-deoxyadenosine [cytosol] + H+ [cytosol] | several | - | G349_RS0110890 and unknown gene | -
D-Alanine Transport via Proton Symport | D-alanine [extracellular space] + H+ [extracellular space] <=> D-alanine [cytosol] + H+ [cytosol] | several | - | (G349_RS0111140 or G349_RS0102070) or G349_RS0105315 or ((G349_RS0102070 or G349_RS0111140) and unknown gene) | -
deoxycytidine transport in via proton symport reversible | Deoxycytidine [extracellular space] + H+ [extracellular space] <=> Deoxycytidine [cytosol] + H+ [cytosol] | several | - | G349_RS0110890 | -
Gemcitabine (2,2-difluorodeoxycytidine) Purine nucleoside ABC transporter | ATP [cytosol] + Gemcitabine [extracellular space] + H2O [cytosol] => ADP [cytosol] + Gemcitabine [cytosol] + H+ [cytosol] + phosphate [cytosol] | several | - | - | -
2,2-Difluorodeoxyuridine export | 2,2-Difluorodeoxyuridine [cytosol] => 2,2-Difluorodeoxyuridine [extracellular space] | several | - | - | -
deoxyguanosine transport in via proton symport | Deoxyguanosine [extracellular space] + H+ [extracellular space] => Deoxyguanosine [cytosol] + H+ [cytosol] | several | - | G349_RS0110890 | -
deoxyinosine transport in via proton symport | Deoxyinosine [extracellular space] + H+ [extracellular space] => Deoxyinosine [cytosol] + H+ [cytosol] | several | - | G349_RS0110890 | -
Deoxyribose transport via ABC system | ATP [cytosol] + 2-deoxy-D-ribose [extracellular space] + H2O [cytosol] => ADP [cytosol] + 2-deoxy-D-ribose [cytosol] + H+ [cytosol] + phosphate [cytosol] | several | - | G349_RS0113455 and unknown genes | -
d_Serine transport via proton symport | H+ [extracellular space] + D-serine [extracellular space] <=> H+ [cytosol] + D-serine [cytosol] | several | - | G349_RS0102070 or G349_RS0111140 | -
deoxyuridine transport in via proton symport | Deoxyuridine [extracellular space] + H+ [extracellular space] => Deoxyuridine [cytosol] + H+ [cytosol] | several | - | G349_RS0110890 | -
D-Lactate Transport via Proton Symport | H+ [extracellular space] + D-lactate [extracellular space] <=> H+ [cytosol] + D-lactate [cytosol] | several | - | - | -
ethanol reversible transport via proton symport | Ethanol [extracellular space] + H+ [extracellular space] <=> Ethanol [cytosol] + H+ [cytosol] | several | - | - | -
Fucose 1-phosphate transport via phosphate antiport | L-Fucose 1-phosphate [extracellular space] + 2 phosphate [cytosol] <=> L-Fucose 1-phosphate [cytosol] + 2 phosphate [extracellular space] | several | - | G349_RS0113180 | -
iron (II) transport via ABC system | ATP [cytosol] + Fe2+ [extracellular space] + H2O [cytosol] => ADP [cytosol] + Fe2+ [cytosol] + H+ [cytosol] + phosphate [cytosol] | several | - | G349_RS0103545 or G349_RS0100095 | -
iron (III) transport via ABC system | ATP [cytosol] + Fe3+ [extracellular space] + H2O [cytosol] => ADP [cytosol] + Fe3+ [cytosol] + H+ [cytosol] + phosphate [cytosol] | several | 3.6.3.30 | - | -
iron III transport | Fe3+ [extracellular space] => Fe3+ [cytosol] | several | - | G349_RS0113830 and G349_RS0113825 | -
Ferrichrome transport via ABC module | ATP [cytosol] + Ferrichrome [extracellular space] + H2O [cytosol] => ADP [cytosol] + Ferrichrome [cytosol] + H+ [cytosol] + phosphate [cytosol] | several | - | (G349_RS0104250 and G349_RS0104255 and (G349_RS0104245 or G349_RS0104240)) or unknown genes and G349_RS0103775) or (G349_RS0100440 and G349_RS0100435) or (G349_RS0100445 or G349_RS0107290 or G349_RS0109235) | -
iron (III) dicitrate transport via ABC system | ATP [cytosol] + 2 Citrate [extracellular space] + Fe3+ [extracellular space] + H2O [cytosol] => ADP [cytosol] + 2 Citrate [cytosol] + Fe3+ [cytosol] + H+ [cytosol] + phosphate [cytosol] | several | - | G349_RS0101520 | -
formate transport in via proton symport | Formate [extracellular space] + H+ [extracellular space] <=> Formate [cytosol] + H+ [cytosol] | several | - | G349_RS0113625 or G349_RS0111355 | -
D-fructose transport via PEP:Pyr PTS | D-Fructose [extracellular space] + Phosphoenolpyruvate [cytosol] => D-Fructose 1-phosphate [cytosol] + Pyruvate [cytosol] | several | - | G349_RS0104050 and G349_RS0104050 and G349_RS0104050 and G349_RS0107030 and unknown gene | -
Glucose-6-phosphate transport via phosphate antiport | D-Glucose 6-phosphate [extracellular space] + 2 phosphate [cytosol] => D-Glucose 6-phosphate [cytosol] + 2 phosphate [extracellular space] | several | - | G349_RS0113180 | -
Galactitol transport via PEP:Pyr PTS | galactitol [extracellular space] + Phosphoenolpyruvate [cytosol] => Galactitol 1-phosphate [cytosol] + Pyruvate [cytosol] | several | - | G349_RS0113325 and G349_RS0113330 and G349_RS0113335 and unknown gene and G349_RS0107030 | -
D-galactose transport via ABC system | ATP [cytosol] + D-Galactose [extracellular space] + H2O [cytosol] => ADP [cytosol] + D-Galactose [cytosol] + H+ [cytosol] + phosphate [cytosol] | several | 3.6.3.17 | - | -
D-glucosamine transport via PEP:Pyr PTS | D-Glucosamine [extracellular space] + Phosphoenolpyruvate [cytosol] => D-Glucosamine 6-phosphate [cytosol] + Pyruvate [cytosol] | several | - | G349_RS0107030 and unknown gene | -
gbbtn[c] ABC transport | ATP [cytosol] + gamma-butyrobetaine [extracellular space] + H2O [cytosol] => ADP [cytosol] + gamma-butyrobetaine [cytosol] + H+ [cytosol] + phosphate [cytosol] | several | - | unknown gene and G349_RS0104170 and unknown gene | -
D-gluconate transport via proton symport, reversible | D-gluconate [extracellular space] + H+ [extracellular space] <=> D-gluconate [cytosol] + H+ [cytosol] | several | - | G349_RS0100340 | -
D-glucose transport via ABC system | ATP [cytosol] + D-glucose [extracellular space] + H2O [cytosol] => ADP [cytosol] + D-glucose [cytosol] + H+ [cytosol] + phosphate [cytosol] | several | 3.6.3.17 | G349_RS0113135 | -
D-glucose transport via PEP:Pyr PTS | D-glucose [extracellular space] + Phosphoenolpyruvate [cytosol] => D-Glucose 6-phosphate [cytosol] + Pyruvate [cytosol] | several | - | ((G349_RS0100155 or G349_RS0113045) and (G349_RS0113045 or G349_RS0108775 or G349_RS0100155) and (G349_RS0113045 or G349_RS0100155)) or (unknown gene and G349_RS0107030 and (G349_RS0113045 or G349_RS0100155) and (G349_RS0100155 or G349_RS0113045 or G349_RS0108775) and (G349_RS0100155 or G349_RS0113045)) or (G349_RS0113305 and G349_RS0113305) | -
L-glutamine transport via ABC system | ATP [cytosol] + L-glutamine [extracellular space] + H2O [cytosol] => ADP [cytosol] + L-glutamine [cytosol] + H+ [cytosol] + phosphate [cytosol] | several | 3.6.3.21 | 1278072.4.2150_24.peg | -
L-glutamate transport via ABC system | ATP [cytosol] + L-glutamate [extracellular space] + H2O [cytosol] => ADP [cytosol] + L-glutamate [cytosol] + H+ [cytosol] + phosphate [cytosol] | several | 3.6.3.21 | G349_RS0111835 | -
L-glutamate transport via proton symport, reversible | L-glutamate [extracellular space] + H+ [extracellular space] <=> L-glutamate [cytosol] + H+ [cytosol] | several | - | G349_RS0111450 | -
Glycyl-L-asparagine transport via ABC system | ATP [cytosol] + Glycyl-L-asparagine [extracellular space] + H2O [cytosol] => ADP [cytosol] + Glycyl-L-asparagine [cytosol] + H+ [cytosol] + phosphate [cytosol] | several | - | (G349_RS0107520 or G349_RS0107540) or (G349_RS0107550 or G349_RS0107510) or (G349_RS0107525 or G349_RS0107545) or G349_RS0110970 or (G349_RS0107535 or G349_RS0113270 or G349_RS0107530) | -
Glycyl-L-aspartate transport via ABC system | ATP [cytosol] + Glycyl-L-aspartate [extracellular space] + H2O [cytosol] => ADP [cytosol] + Glycyl-L-aspartate [cytosol] + H+ [cytosol] + phosphate [cytosol] | several | - | (G349_RS0107520 or G349_RS0107540) or (G349_RS0107510 or G349_RS0107550) or (G349_RS0107545 or G349_RS0107525) or G349_RS0110970 or (G349_RS0107535 or G349_RS0113270 or G349_RS0107530) | -
Glycine betaine transport via ABC system | ATP [cytosol] + glycine betaine [extracellular space] + H2O [cytosol] => ADP [cytosol] + glycine betaine [cytosol] + H+ [cytosol] + phosphate [cytosol] | several | - | (G349_RS0104170 and unknown genes or G349_RS0104170 | -
Glycine betaine transport via proton symport, reversible | glycine betaine [extracellular space] + H+ [extracellular space] <=> glycine betaine [cytosol] + H+ [cytosol] | several | - | G349_RS0105275 or G349_RS0100490 | -
glycerol-3-phosphate transport in via proton symport irreversible | Glycerol 3-phosphate [extracellular space] + H+ [extracellular space] => Glycerol 3-phosphate [cytosol] + H+ [cytosol] | several | - | G349_RS0113790 | -
Gly-Cys ABC transporter | ATP [cytosol] + Gly-Cys [extracellular space] + H2O [cytosol] => ADP [cytosol] + Gly-Cys [cytosol] + H+ [cytosol] + phosphate [cytosol] | several | - | (G349_RS0107540 or G349_RS0107520) or (G349_RS0107510 or G349_RS0107550) or (G349_RS0107525 or G349_RS0107545) or G349_RS0110970 or (G349_RS0113270 or G349_RS0107530 or G349_RS0107535) | -
Glycerol Transport via Channel | Glycerol [cytosol] <=> Glycerol [extracellular space] | several | - | G349_RS0104945 | -
Glycyl-L-glutamine transport via ABC system | ATP [cytosol] + Glycyl-L-glutamine [extracellular space] + H2O [cytosol] => ADP [cytosol] + Glycyl-L-glutamine [cytosol] + H+ [cytosol] + phosphate [cytosol] | several | - | (G349_RS0107540 or G349_RS0107520) or (G349_RS0107510 or G349_RS0107550) or (G349_RS0107545 or G349_RS0107525) or G349_RS0110970 or (G349_RS0107535 or G349_RS0107530 or G349_RS0113270) | -
Glycyl-L-glutamate transport via ABC system | ATP [cytosol] + Glycyl-L-glutamate [extracellular space] + H2O [cytosol] => ADP [cytosol] + Glycyl-L-glutamate [cytosol] + H+ [cytosol] + phosphate [cytosol] | several | - | (G349_RS0107520 or G349_RS0107540) or (G349_RS0107510 or G349_RS0107550) or (G349_RS0107525 or G349_RS0107545) or G349_RS0110970 or (G349_RS0107530 or G349_RS0113270 or G349_RS0107535) | -
Transport of Glycylleucine by the Apical Pept1 Amino Acid Transporters | Glycylleucine [extracellular space] + H+ [extracellular space] => Glycylleucine [cytosol] + H+ [cytosol] | several | - | (G349_RS0107520 or G349_RS0107540) or (G349_RS0107510 or G349_RS0107550) or (G349_RS0107545 or G349_RS0107525) or G349_RS0110970 or (G349_RS0107535 or G349_RS0113270 or G349_RS0107530) | -
Glycyl-L-methionine transport via ABC system | ATP [cytosol] + Glycyl-L-methionine [extracellular space] + H2O [cytosol] => ADP [cytosol] + Glycyl-L-methionine [cytosol] + H+ [cytosol] + phosphate [cytosol] | several | - | (G349_RS0107520 or G349_RS0107540) or (G349_RS0107510 or G349_RS0107550) or (G349_RS0107525 or G349_RS0107545) or G349_RS0110970 or (G349_RS0107535 or G349_RS0107530 or G349_RS0113270) | -
Glycyl-L-phenylalanine transport via ABC system | ATP [cytosol] + Glycylphenylalanine [extracellular space] + H2O [cytosol] => ADP [cytosol] + Glycylphenylalanine [cytosol] + H+ [cytosol] + phosphate [cytosol] | several | - | (G349_RS0107520 or G349_RS0107540) or (G349_RS0107550 or G349_RS0107510) or (G349_RS0107525 or G349_RS0107545) or G349_RS0110970 or (G349_RS0107535 or G349_RS0113270 or G349_RS0107530) | -

Subsystem: Transport, extracellular